One subsystem of B_vulgatus (behzadk/ParaGEM), a genome-scale metabolic model of an organism or community that the file does not name: 5 reactions and 4 genes.
The model file names no subsystems; reactions are grouped by the subsystem or pathway that their identifiers have in BiGG, VMH, KEGG or MetaCyc, so a group may be only a fragment of its pathway.

1. Quinon:iron(III) oxidoreductase
   2 Fe3+ [extracellular space] + Ubiquinol [cytosol] → 2 Fe2+ [extracellular space] + 2 H+ [extracellular space] + Ubiquinone [cytosol]

2. Ferredoxin NADH linked hydrogenase
   3 H+ + NADH + Ferredoxin (reduced form 4:2) → 2 H2 + NAD+ + Ferredoxin (oxidized form 4:2)  (cytosol)

3. NADH dehydrogenase
   3 H+ [cytosol] + NADH [cytosol] + Ubiquinone [cytosol] → NAD+ [cytosol] + 2 H+ [extracellular space] + Ubiquinol [cytosol]
   Genes: ABR40584_1

4. Rubredoxin oxidoreductase
   NADH + 2 Rubredoxin oxidized → H+ + NAD+ + 2 Rubredoxin reduced  (cytosol)
   Genes: ABR39117_1 and ABR40081_1

5. Rubredoxin oxygen reductase
   4 H+ + O2 + 4 Rubredoxin reduced → 2 H2O + 4 Rubredoxin oxidized  (cytosol)
   Genes: ABR39117_1 and ABR39665_1

Subsystem: Energy Metabolism